Vitamin B2 metabolism in Bacillus cereus AH1272
Subsystem of AGORA2 Bacillus cereus AH1272, a genome-scale metabolic model of Bacillus cereus AH1272, version 2.01. It holds 13 reactions and 16 genes.

- D-ribulose 5-phosphate(2-) → 3,4-dihydroxy-2-butanone 4-phosphate + Formate + H+ in the cytosol. 3,4-Dihydroxy-2-butanone-4-phosphate synthase (EC 4.1.99.12), encoded by 526993.3.1931_6.peg.
- 4-(1-D-Ribitylamino)-5-aminouracil + 3,4-dihydroxy-2-butanone 4-phosphate → 6,7-Dimethyl-8-(1-D-ribityl)lumazine + 2 H2O + phosphate in the cytosol. riboflavin synthase (EC 2.5.1.9), encoded by 526993.3.1930_8.peg.
- 2 6,7-Dimethyl-8-(1-D-ribityl)lumazine → 4-(1-D-Ribitylamino)-5-aminouracil + Riboflavin in the cytosol. riboflavin synthase (EC 2.5.1.9), encoded by 526993.3.1932_10.peg.
- ATP + Riboflavin → ADP + FMN + H+ in the cytosol. Riboflavin Kinase (EC 2.7.1.26), encoded by 526993.3."1600_17_19.peg or 526993.3.5890_17_19".peg.
- ATP + FMN + H+ → FAD + Diphosphate in the cytosol. FMN Adenylyltransferase (EC 2.7.7.2), encoded by 526993.3."1600_17_19.peg or 526993.3.5890_17_19".peg.
- 2,5-Diamino-6-(ribosylamino)-4-(3H)-pyrimidinone 5-phosphate + H2O + H+ → 5-Amino-6-(5-phosphoribosylamino)uracil + Ammonium in the cytosol. diaminohydroxyphosphoribosylaminopryrimidine deaminase (25drapp) (EC 3.5.4.26), encoded by 526993.3.1933_2_5.peg.
- 5-Amino-6-(5-phosphoribosylamino)uracil + H+ + NADPH → 5-Amino-6-(5-phosphoribitylamino)uracil + NADP+ in the cytosol. 5-amino-6-(5-phosphoribosylamino)uracil reductase (EC 1.1.1.193), encoded by 526993.3.1933_2_5.peg.
- 5-Amino-6-(5-phosphoribitylamino)uracil + H2O → 4-(1-D-Ribitylamino)-5-aminouracil + phosphate in the cytosol. pyrimidine phosphatase (EC 3.1.3.-), no gene assigned.
- 4 Fe2+ + 4 H+ + O2 → 4 Fe3+ + 2 H2O in the cytosol. Ferroxidase (EC 1.16.3.1), encoded by BCERE0029_RS09475 or BCERE0029_RS23835.
- GTP + 3 H2O → 2,5-Diamino-6-hydroxy-4-(5-phosphoribosylamino)-pyrimidine + Formate + 2 H+ + Diphosphate in the cytosol. GTP cyclohydrolase II (EC 3.5.4.25), encoded by 526993.3.1931_6.peg.
- 2,5-Diamino-6-hydroxy-4-(5-phosphoribosylamino)-pyrimidine + H2O + H+ → 5-Amino-6-(5-phosphoribosylamino)uracil + Ammonium in the cytosol. diaminohydroxyphosphoribosylaminopyrimidine deaminase (EC 3.5.4.26), encoded by BCERE0029_RS19145 and BCERE0029_RS19145.
- ATP + GTP → AMP + Guanosine 3-diphosphate 5-triphosphate + H+ in the cytosol. GTP diphosphokinase (EC 2.7.6.5), encoded by BCERE0029_RS20760 or (WP_001081481.1 or WP_001262798.1 or BCERE0029_RS05575 or BCERE0029_RS20295 or WP_000456231.1).
- H2O + NMN → phosphate + N-Ribosylnicotinamide in the cytosol. 5-Nucleotidase (dTMP) (EC 3.1.3.35, 3.1.3.5, 3.1.3.89), encoded by BCERE0029_RS19195.